Pathway: Microbial metabolism in diverse environments - Mycoplasma mobile
KEGG pathway mmo01120
Organism: Mycoplasma mobile (Prokaryotes > Bacteria > Mycoplasmatota > Mesomycoplasma)
Derived from the reference map by orthology, which does not show that the pathway is active here.
Class: Pathway map

Phosphate acetyltransferase-acetate kinase pathway, acetyl-CoA => acetate (module M00579, complete in this genome):
1. Acetyl-CoA <=> Acetyl phosphate. Acetyl-CoA + Orthophosphate <=> CoA + Acetyl phosphate (R00230, EC 2.3.1.8). Catalysed by phosphate acetyltransferase: pta (MMOB1680).
2. Acetyl phosphate <=> Acetate. ATP + Acetate <=> ADP + Acetyl phosphate (R00315, EC 2.7.2.1). Catalysed by acetate kinase: ackA (MMOB1690).

Reductive pentose phosphate cycle (Calvin cycle) (module M00165, partly present):
1. CO2 + D-Ribulose 1,5-bisphosphate <=> 3-Phospho-D-glycerate. Reaction R00024. No gene is listed for this step.
2. 3-Phospho-D-glycerate <=> 3-Phospho-D-glyceroyl phosphate. ATP + 3-Phospho-D-glycerate <=> ADP + 3-Phospho-D-glyceroyl phosphate (R01512, EC 2.7.2.3). Catalysed by phosphoglycerate kinase: pgk (MMOB4530).
3. 3-Phospho-D-glyceroyl phosphate <=> D-Glyceraldehyde 3-phosphate. D-Glyceraldehyde 3-phosphate + Orthophosphate + NAD+ <=> 3-Phospho-D-glyceroyl phosphate + NADH + H+ (R01061, EC 1.2.1.12). Catalysed by glyceraldehyde 3-phosphate dehydrogenase (phosphorylating): gapA (MMOB1870).
4. D-Glyceraldehyde 3-phosphate <=> Glycerone phosphate (R01015, EC 5.3.1.1). Catalysed by triosephosphate isomerase (TIM): tpiA (MMOB4190).
5. D-Glyceraldehyde 3-phosphate + Glycerone phosphate <=> D-Fructose 1,6-bisphosphate. D-Fructose 1,6-bisphosphate <=> Glycerone phosphate + D-Glyceraldehyde 3-phosphate (R01068, EC 4.1.2.13). Catalysed by fructose-bisphosphate aldolase, class II: fba (MMOB1260).
6. D-Fructose 1,6-bisphosphate <=> D-Fructose 6-phosphate. Reaction R00762. No gene is listed for this step.
7. D-Fructose 6-phosphate + D-Glyceraldehyde 3-phosphate <=> D-Erythrose 4-phosphate + D-Xylulose 5-phosphate (R01067, EC 2.2.1.1). Catalysed by transketolase: tktA (MMOB5530).
8. D-Erythrose 4-phosphate + Glycerone phosphate <=> Sedoheptulose 1,7-bisphosphate. Sedoheptulose 1,7-bisphosphate <=> Glycerone phosphate + D-Erythrose 4-phosphate (R01829, EC 4.1.2.13). Catalysed by fructose-bisphosphate aldolase, class II: fba.
9. From the product of step 7: D-Erythrose 4-phosphate + D-Fructose 6-phosphate <=> Sedoheptulose 7-phosphate + D-Glyceraldehyde 3-phosphate. Reaction R08575. No gene is listed for this step.
10. From the product of step 8: Sedoheptulose 1,7-bisphosphate <=> Sedoheptulose 7-phosphate. Reaction R01845. No gene is listed for this step.
11. Sedoheptulose 7-phosphate + D-Glyceraldehyde 3-phosphate <=> D-Ribose 5-phosphate + D-Xylulose 5-phosphate (R01641, EC 2.2.1.1). Catalysed by transketolase: tktA.
12. D-Ribose 5-phosphate <=> D-Ribulose 5-phosphate (R01056, EC 5.3.1.6). Catalysed by ribose 5-phosphate isomerase B: rpiB (MMOB3700).
13. From the product of step 11: D-Xylulose 5-phosphate <=> D-Ribulose 5-phosphate. D-Ribulose 5-phosphate <=> D-Xylulose 5-phosphate (R01529, EC 5.1.3.1). Catalysed by ribulose-phosphate 3-epimerase: rpe (MMOB5610).
14. D-Ribulose 5-phosphate <=> D-Ribulose 1,5-bisphosphate. Reaction R01523. No gene is listed for this step.

Pentose phosphate pathway (Pentose phosphate cycle) (module M00004, partly present):
1. beta-D-Glucose 6-phosphate <=> D-Glucono-1,5-lactone 6-phosphate. Reaction R02736 or R10907. No gene is listed for this step.
2. D-Glucono-1,5-lactone 6-phosphate <=> 6-Phospho-D-gluconate. Reaction R02035. No gene is listed for this step.
3. 6-Phospho-D-gluconate <=> D-Ribulose 5-phosphate. Reaction R01528 or R10221. No gene is listed for this step.
4. D-Ribulose 5-phosphate <=> D-Xylulose 5-phosphate. Reaction R01529 (rpe), as in step 13 of module M00165.
5. From the product of step 3: D-Ribulose 5-phosphate <=> D-Ribose 5-phosphate. Reaction R01056 (rpiB), as in step 12 of module M00165.
6. D-Ribose 5-phosphate + D-Xylulose 5-phosphate <=> Sedoheptulose 7-phosphate + D-Glyceraldehyde 3-phosphate. Reaction R01641 (tktA), as in step 11 of module M00165.
7. Sedoheptulose 7-phosphate + D-Glyceraldehyde 3-phosphate <=> D-Erythrose 4-phosphate + D-Fructose 6-phosphate. Reaction R08575. No gene is listed for this step.
8. D-Erythrose 4-phosphate + D-Xylulose 5-phosphate <=> D-Fructose 6-phosphate + D-Glyceraldehyde 3-phosphate. Reaction R01067 (tktA), as in step 7 of module M00165.
9. D-Fructose 6-phosphate <=> alpha-D-Glucose 6-phosphate. alpha-D-Glucose 6-phosphate <=> D-Fructose 6-phosphate (R13199, EC 5.3.1.9). Catalysed by glucose-6-phosphate isomerase: pgi (MMOB5540).
10. alpha-D-Glucose 6-phosphate <=> beta-D-Glucose 6-phosphate (R02739, EC 5.3.1.9). Catalysed by glucose-6-phosphate isomerase: pgi.

Further reactions:
* Glycine <=> L-Serine. 5,10-Methylenetetrahydrofolate + Glycine + H2O <=> Tetrahydrofolate + L-Serine (R00945, EC 2.1.2.1). Catalysed by glycine hydroxymethyltransferase: glyA (MMOB4710).
* 2-Phospho-D-glycerate <=> Phosphoenolpyruvate. 2-Phospho-D-glycerate <=> Phosphoenolpyruvate + H2O (R00658, EC 4.2.1.11). Catalysed by enolase 1/2/3: eno (MMOB1800).
* 10-Formyltetrahydrofolate <=> 5,10-Methenyltetrahydrofolate. 5,10-Methenyltetrahydrofolate + H2O <=> 10-Formyltetrahydrofolate + H+ (R01655, EC 3.5.4.9). Catalysed by methylenetetrahydrofolate dehydrogenase (NADP+) / methenyltetrahydrofolate cyclohydrolase: folD (MMOB1600).
* 5,10-Methenyltetrahydrofolate <=> 5,10-Methylenetetrahydrofolate. 5,10-Methylenetetrahydrofolate + NADP+ <=> 5,10-Methenyltetrahydrofolate + NADPH (R01220, EC 1.5.1.5). Catalysed by methylenetetrahydrofolate dehydrogenase (NADP+) / methenyltetrahydrofolate cyclohydrolase: folD.
* D-Fructose 6-phosphate <=> D-Fructose 1,6-bisphosphate. ATP + D-Fructose 6-phosphate <=> ADP + D-Fructose 1,6-bisphosphate (R00756, EC 2.7.1.11). Catalysed by 6-phosphofructokinase 1: pfk (MMOB3200).
* Pyruvate <=> Phosphoenolpyruvate. ATP + Pyruvate <=> ADP + Phosphoenolpyruvate (R00200, EC 2.7.1.40). Catalysed by pyruvate kinase: pyk (MMOB3210).
* Pyruvate <=> Acetyl-CoA. Pyruvate + CoA + NAD+ <=> Acetyl-CoA + CO2 + NADH + H+ (R00209, EC 1.2.1.104). Catalysed by pyruvate dehydrogenase E1 component subunit alpha: pdhA (MMOB5840); pyruvate dehydrogenase E1 component subunit beta: pdhB (MMOB5830); dihydrolipoyl dehydrogenase: pdhD (MMOB5800); pyruvate dehydrogenase E2 component (dihydrolipoyllysine-residue acetyltransferase): pdhC (MMOB5810), pdhC (MMOB5820).
* 2-Oxoglutarate <=> Succinyl-CoA. 2-Oxoglutarate + CoA + NAD+ <=> Succinyl-CoA + CO2 + NADH + H+ (R08549, EC 1.2.1.105). Catalysed by dihydrolipoyl dehydrogenase: pdhD.
* L-Glutamate <=> L-Glutamyl-tRNA(Glu). tRNA(Glu) + L-Glutamate + ATP <=> L-Glutamyl-tRNA(Glu) + Diphosphate + AMP (R05578, EC 6.1.1.17, 6.1.1.24). Catalysed by glutamyl-tRNA synthetase: gltX (MMOB0050).
* D-Ribose 5-phosphate <=> 5-Phospho-alpha-D-ribose 1-diphosphate. ATP + D-Ribose 5-phosphate <=> AMP + 5-Phospho-alpha-D-ribose 1-diphosphate (R01049, EC 2.7.6.1). Catalysed by ribose-phosphate pyrophosphokinase: prsA (MMOB5660).
* L-Serine <=> 5,10-Methylenetetrahydromethanopterin. L-Serine + 5,6,7,8-Tetrahydromethanopterin <=> 5,10-Methylenetetrahydromethanopterin + Glycine + H2O (R09099, EC 2.1.2.1). Catalysed by glycine hydroxymethyltransferase: glyA.
* 2-Phospho-D-glycerate <=> 3-Phospho-D-glycerate (R01518, EC 5.4.2.12). Catalysed by 2,3-bisphosphoglycerate-independent phosphoglycerate mutase: pgm (MMOB3310).
* alpha-D-Glucose 6-phosphate <=> beta-D-Fructose 6-phosphate (R02740, EC 5.3.1.9). Catalysed by glucose-6-phosphate isomerase: pgi.
* 3'-Phosphoadenylyl sulfate <=> Adenylyl sulfate. 3'-Phosphoadenylyl sulfate + H2O <=> Adenylyl sulfate + Orthophosphate (R00508, EC 3.1.3.7). Catalysed by bifunctional oligoribonuclease and PAP phosphatase NrnA: mgpA (MMOB0670).
* D-Glucose 1-phosphate <=> UDP-glucose. UTP + D-Glucose 1-phosphate <=> Diphosphate + UDP-glucose (R00289, EC 2.7.7.9). Catalysed by UTP--glucose-1-phosphate uridylyltransferase: galU (MMOB1170).
* UDP-glucose <=> UDP-glucuronate. UDP-glucose + H2O + 2 NAD+ <=> UDP-glucuronate + 2 NADH + 2 H+ (R00286, EC 1.1.1.22). Catalysed by UDPglucose 6-dehydrogenase: udgA (MMOB6010).
* D-Fructose 1-phosphate <=> Glycerone phosphate. D-Fructose 1-phosphate <=> Glycerone phosphate + D-Glyceraldehyde (R02568, EC 4.1.2.13). Catalysed by fructose-bisphosphate aldolase, class II: fba.
* beta-D-Glucose <=> beta-D-Glucose 6-phosphate. ATP + beta-D-Glucose <=> ADP + beta-D-Glucose 6-phosphate (R01600, EC 2.7.1.2). Catalysed by glucokinase: glcK (MMOB2030).
* alpha-D-Glucose <=> alpha-D-Glucose 6-phosphate. ATP + alpha-D-Glucose <=> ADP + alpha-D-Glucose 6-phosphate (R01786, EC 2.7.1.2). Catalysed by glucokinase: glcK.
* D-Glucose 1-phosphate <=> alpha-D-Glucose 6-phosphate (R00959, EC 5.4.2.2). Catalysed by phosphoglucomutase: manB (MMOB2630), manB (MMOB5240).
* (S)-Lactate <=> Pyruvate. (S)-Lactate + NAD+ <=> Pyruvate + NADH + H+ (R00703, EC 1.1.1.27). Catalysed by L-lactate dehydrogenase: ldh (MMOB0410).
* D-Fructose <=> D-Fructose 1-phosphate. Protein N(pi)-phospho-L-histidine + D-Fructose <=> Protein histidine + D-Fructose 1-phosphate (R03232, EC 2.7.1.202). Catalysed by fructose PTS system EIIBC or EIIC component: fruA (MMOB6060).
* D-Allose 6-phosphate <=> D-Allulose 6-phosphate (R09030, EC 5.3.1.6). Catalysed by ribose 5-phosphate isomerase B: rpiB.

Modules complete in this genome:
* Phosphate acetyltransferase-acetate kinase pathway, acetyl-CoA => acetate (M00579)
